A KEGG organism pathway
Organism: Mesomycoplasma hyopneumoniae 168-L (Prokaryotes > Bacteria > Mycoplasmatota > Mesomycoplasma)
Projected from a reference pathway through KEGG orthologs, so not all of it need apply to this organism.

Reactions
  D-Fructose 6-phosphate <=> D-Mannose 6-phosphate. D-Mannose 6-phosphate <=> D-Fructose 6-phosphate (R00772, EC 5.3.1.8). Catalysed by mannose-6-phosphate isomerase: MHP168L_502.
  alpha-D-Glucose => alpha-D-Glucose 6-phosphate. ATP + alpha-D-Glucose <=> ADP + alpha-D-Glucose 6-phosphate (R01786, EC 2.7.1.2). Catalysed by glucokinase: MHP168L_526.
  alpha-D-Glucose 6-phosphate <=> D-Fructose 6-phosphate (R13199, EC 5.3.1.9). Catalysed by glucose-6-phosphate isomerase: MHP168L_542.

This pathway is Biosynthesis of nucleotide sugars - Mesomycoplasma hyopneumoniae 168-L.
KEGG pathway mhyl01250
Class: Pathway map
